SRR22360842_bin.8 (ParkinsonLab/Chicken_microbiome): streptomycin biosynthesis
Organism: an organism or community that the file does not name
5 reactions and 1 gene.

- Glucose-1-phosphate <=> D-glucose-6-phosphate in the cytosol. alpha-D-Glucose 1-phosphate 1,6-phosphomutase (EC 5.4.2.2, 2.7.5.1), encoded by k141_86029_1495_5. KEGG R08639; MetaNetX MNXR102548.
- Ribose 1-phosphate <=> ribose-5-phosphate in the cytosol. D-Ribose 1,5-phosphomutase (EC 5.4.2.2, 2.7.5.1), encoded by k141_86029_1495_5. MetaNetX MNXR106810.
- alpha-D-Hexose 1-phosphate <=> alpha-D-Hexose 6-phosphate in the cytosol. alpha-D-Hexose 1-phosphate 1,6-phosphomutase (EC 5.4.2.2, 2.7.5.1), encoded by k141_86029_1495_5. KEGG R03319; MetaNetX MNXR108091.
- Glucose-1-phosphate <=> beta-D-Glucose 6-phosphate in the cytosol. alpha-D-glucose 1,6-phosphomutase (EC 5.4.2.2, 2.7.5.1), encoded by k141_86029_1495_5.
- Ribose 1-phosphate <=> alpha-D-Ribose 5-phosphate in the cytosol. D-Ribose 1,5-phosphomutase (EC 5.4.2.2, 2.7.5.1), encoded by k141_86029_1495_5.